AGORA2 Ruminococcaceae nov ERR2221149: Phenylalanine metabolism
Organism: Ruminococcaceae nov ERR2221149
9 reactions and 10 genes.

1. 3-deoxy-D-arabino-heptulosonate 7-phosphate synthetase, EC 4.1.2.15
   D-Erythrose 4-phosphate + H2O + Phosphoenolpyruvate -> 2-Dehydro-3-deoxy-D-arabino-heptonate 7-phosphate + phosphate  (cytosol)
   Genes: ERR2221149.contigs.RAST.CDS.954 and unknown genes

2. 3-dehydroquinate synthase, EC 4.2.3.4
   2-Dehydro-3-deoxy-D-arabino-heptonate 7-phosphate -> 3-Dehydroquinate + phosphate  (cytosol)
   Genes: ERR2221149.contigs.RAST.CDS.512

3. 3-dehydroquinate dehydratase, irreversible, EC 4.2.1.10
   3-Dehydroquinate -> 3-Dehydroshikimate + H2O  (cytosol)
   Genes: ERR2221149.contigs.RAST.CDS.632

4. shikimate dehydrogenase, EC 1.1.1.25
   3-Dehydroshikimate + H+ + NADPH <-> NADP+ + Shikimate  (cytosol)
   Genes: ERR2221149.contigs.RAST.CDS.1539 or ERR2221149.contigs.RAST.CDS.2056

5. shikimate kinase, EC 2.7.1.71
   ATP + Shikimate -> ADP + H+ + Shikimate 5-phosphate  (cytosol)
   Genes: ERR2221149.contigs.RAST.CDS.1538

6. 3-phosphoshikimate 1-carboxyvinyltransferase, EC 2.5.1.19
   Phosphoenolpyruvate + Shikimate 5-phosphate <-> 5-O-(1-Carboxyvinyl)-3-phosphoshikimate + phosphate  (cytosol)
   Genes: ERR2221149.contigs.RAST.CDS.511

7. chorismate synthase, EC 4.2.3.5
   5-O-(1-Carboxyvinyl)-3-phosphoshikimate -> chorismate + phosphate  (cytosol)
   Genes: ERR2221149.contigs.RAST.CDS.510

8. Phenylalanine Transaminase, EC 2.6.1.1, 2.6.1.42, 2.6.1.5, 2.6.1.57, 2.6.1.58, 2.6.1.9
   2-Oxoglutarate + L-phenylalanine <-> L-glutamate + keto-phenylpyruvate  (cytosol)
   Genes: ERR2221149.contigs.RAST.CDS.1899 and unknown gene

9. prephenate dehydratase, EC 4.2.1.51
   H+ + Prephenate -> CO2 + H2O + keto-phenylpyruvate  (cytosol)
   Genes: ERR2221149.contigs.RAST.CDS.992

Genes: ERR2221149.contigs.RAST.CDS.510, ERR2221149.contigs.RAST.CDS.954, ERR2221149.contigs.RAST.CDS.512, ERR2221149.contigs.RAST.CDS.632, ERR2221149.contigs.RAST.CDS.1899, ERR2221149.contigs.RAST.CDS.992, ERR2221149.contigs.RAST.CDS.511, ERR2221149.contigs.RAST.CDS.1539, ERR2221149.contigs.RAST.CDS.2056, ERR2221149.contigs.RAST.CDS.1538